Cyanothece_SEED_model (vivarium-collective/cdFBA): One carbon pool by folate
Organism: an organism or community that the file does not name
9 reactions and 9 genes.
The model file names no subsystems; reactions are grouped by the subsystem or pathway that their identifiers have in BiGG, VMH, KEGG or MetaCyc, so a group may be only a fragment of its pathway.

1. 5-methyltetrahydrofolate:NADP+ oxidoreductase, EC 1.5.1.20, 1.7.99.5
   NADP + 5-Methyltetrahydrofolate <=> NADPH + H+ + 5-10-Methylenetetrahydrofolate  (cytosol_0)
   Genes: fig_FEK30_RS04205

2. 5,10-methylenetetrahydrofolate:NADP+ oxidoreductase, EC 1.5.1.5
   NADP + 5-10-Methylenetetrahydrofolate <=> NADPH + 5-10-Methenyltetrahydrofolate  (cytosol_0)
   Genes: fig_FEK30_RS08550

3. 5,10-Methenyltetrahydrofolate 5-hydrolase(decyclizing), EC 3.5.4.9, 6.3.4.3
   H2O + 5-10-Methenyltetrahydrofolate <=> H+ + 10-Formyltetrahydrofolate  (cytosol_0)
   Genes: fig_FEK30_RS08550

4. rxn03005, EC 2.1.2.2
   2 H+ + Tetrahydrofolate + N-Formyl-GAR <=> H2O + 5-10-Methenyltetrahydrofolate + GAR  (cytosol_0)
   Genes: fig_FEK30_RS04050

5. S Aminomethyldihydrolipoylprotein 6S tetrahydrofolate aminomethyltransferase ammonia forming, EC 2.1.2.10
   H2O + 5-10-Methenyltetrahydrofolate => H+ + 5-Formyltetrahydrofolate  (cytosol_0)
   Genes: fig_FEK30_RS12845

6. 5-Formyltetrahydrofolate:L-glutamate N-formiminotransferase, EC 2.1.2.5
   L-Glutamate + 5-Formyltetrahydrofolate <=> H+ + Tetrahydrofolate + N-Formyl-L-glutamate  (cytosol_0)
   Genes: fig|6666666.590271.peg.2435

7. 5,6,7,8-Tetrahydrofolate:NADP+ oxidoreductase, EC 1.5.1.3
   NADP + Tetrahydrofolate <=> NADPH + H+ + Dihydrofolate  (cytosol_0)
   Genes: fig_FEK30_RS05600 or fig_FEK30_RS06565

8. 5-Formyltetrahydrofolate cyclo-ligase (ADP-forming), EC 6.3.3.2
   ATP + 5-Formyltetrahydrofolate => ADP + Phosphate + 5-10-Methenyltetrahydrofolate  (cytosol_0)
   Genes: fig_FEK30_RS01725 or fig_FEK30_RS10320

9. 5-methyltetrahydrofolate:NAD+ oxidoreductase, EC 1.5.1.20
   NAD + 5-Methyltetrahydrofolate <=> NADH + H+ + 5-10-Methylenetetrahydrofolate  (cytosol_0)
   Genes: fig_FEK30_RS04205